# Degradation of flavonoids - Escherichia coli O157:H7 EC4115 (EHEC)
KEGG pathway ecf00946
Organism: Escherichia coli O157:H7 EC4115 (EHEC) (Prokaryotes > Bacteria > Enterobacteria > Escherichia)
Projected from a reference pathway through KEGG orthologs, so not all of it need apply to this organism.
Class: Metabolism > Biosynthesis of other secondary metabolites

Flavonoids are polyphenolic compounds with the C6-C3-C6 skeleton structure. Natural flavonoids, including their O-glycoside and C-glycoside forms, are synthesized as plant secondary metabolites and thus ubiquitously found in foods of plant origin. Because of the potential health benefits of dietary flavonoids, there has been much interest in characterizing the involvement of gut microbiome and identifying key metabolites and their interactions. For example, equol metabolized from soy products is known to have estrogenic activity.

Reactions
Daidzin => Daidzein. Daidzin + H2O <=> Daidzein + beta-D-Glucose (R13051, EC 3.2.1.21). Catalysed by beta-glucosidase: bglX (ECH74115_3257).
Genistin => Genistein. Genistin + H2O <=> Genistein + beta-D-Glucose (R13052, EC 3.2.1.21). Catalysed by beta-glucosidase: bglX.
Isoquercitrin => Quercetin. Isoquercitrin + H2O <=> Quercetin + beta-D-Glucose (R13065, EC 3.2.1.21). Catalysed by beta-glucosidase: bglX.
Naringenin 7-O-beta-D-glucoside => Naringenin. Naringenin 7-O-beta-D-glucoside + H2O <=> Naringenin + beta-D-Glucose (R13081, EC 3.2.1.21). Catalysed by beta-glucosidase: bglX.
